Lipopolysaccharide biosynthesis in Rubrobacter xylanophilus DSM 9941
Subsystem of KBase model GCF_000014185.1, a genome-scale metabolic model of Rubrobacter xylanophilus DSM 9941. It holds 18 reactions and 1 gene.
The model file names no subsystems; reactions are grouped by the subsystem or pathway that their identifiers have in BiGG, VMH, KEGG or MetaCyc, so a group may be only a fragment of its pathway.

reaction | equation | compartment | EC | gene rule | PMID
rxn03917_c0: D-glycero-beta-D-manno-heptose-7-phosphate aldose-ketose-isomerase | Sedoheptulose7-phosphate => D-Glycero-D-manno-heptose7-phosphate | cytosol | 5.3.1.28 | - | -
rxn03918_c0: ATP:D-glycero-beta-D-manno-heptose 7-phosphate 1-phosphotransferase | ATP + D-Glycero-D-manno-heptose7-phosphate => ADP + H+ + D-Glycero-D-manno-heptose1-7-bisphosphate | cytosol | 2.7.1.167 | - | -
rxn03919_c0: D-glycero-beta-D-manno-heptose 1,7-bisphosphate 7-phosphohydrolase | H2O + D-Glycero-D-manno-heptose1-7-bisphosphate => Phosphate + D-Glycero-D-manno-heptose1-phosphate | cytosol | 3.1.3.82 | RXYL_RS03575 | -
rxn03916_c0: ATP:D-glycero-beta-D-manno-heptose 1-phosphate adenylyltransferase | ATP + D-Glycero-D-manno-heptose1-phosphate => PPi + ADP-D-glycero-D-manno-heptose | cytosol | 2.7.7.70 | - | -
rxn03511_c0: ADP-D-glycero-D-manno-heptose 6-epimerase | ADP-D-glycero-D-manno-heptose => ADP-L-glycero-D-manno-heptose | cytosol | 5.1.3.20 | - | -
rxn02331_c0: phosphoenolpyruvate:D-arabinose-5-phosphate C-(1-carboxyvinyl)transferase (phosphate-hydrolysing, 2-carboxy-2-oxoethyl-forming) | H2O + Phosphoenolpyruvate + D-Arabinose5-phosphate => Phosphate + 3-Deoxy-D-manno-octulosonate8-phosphate | cytosol | 2.5.1.55, 4.1.2.16 | - | -
rxn02404_c0: 3-Deoxy-D-manno-octulosonate-8-phosphate 8-phosphohydrolase | H2O + 3-Deoxy-D-manno-octulosonate8-phosphate => Phosphate + KDO | cytosol | 3.1.3.45 | - | -
rxn02405_c0: CTP:3-deoxy-D-manno-octulosonate cytidylyltransferase | CTP + KDO => PPi + H+ + CMP-KDO | cytosol | 2.7.7.38 | - | -
rxn03439_c0: CMP-3-deoxy-D-manno-oct-2-ulosonate:(KDO)-lipid IVA 3-deoxy-D-manno-oct-2-ulosonate transferase | CMP-KDO + KDO-lipid IV(A) => CMP + H+ + kdo2-lipid iva | cytosol | 2.4.99.13 | - | -
rxn06865_c0: Endotoxin Synthesis (lauroyl transferase) | kdo2-lipid iva + Dodecanoyl-ACP => Lauroyl-KDO2-lipid IV(A) + ACP | cytosol | 2.3.1.-, 2.3.1.241 | - | -
rxn06848_c0: Endotoxin Synthesis (myristoyl transferase) | Lauroyl-KDO2-lipid IV(A) + Myristoyl-ACP => kdo2-lipid a + ACP | cytosol | 2.3.1.- | - | -
rxn03182_c0: CMP-3-deoxy-D-manno-oct-2-ulosonate:lipid IVA 3-deoxy-D-manno-oct-2-ulosonate transferase | CMP-KDO + Lipid IV(A) => CMP + H+ + KDO-lipid IV(A) | cytosol | 2.4.99.12 | - | -
rxn06729_c0: (R)-3-Hydroxytetradecanoly-[acyl-carrier-protein]:UDP-N-acetyl-glucosamine 3-O-(3-hydroxytetradecanoyl)transferase | UDP-N-acetylglucosamine + H+ + HMA => UDP-3-O-(beta-hydroxymyristoyl)-N-acetylglucosamine + ACP | cytosol | 2.3.1.129 | - | -
rxn03146_c0: UDP-3-O-[(3R)-3-hydroxymyristoyl]-N-acetylglucosamine amidohydrolase | H2O + UDP-3-O-(beta-hydroxymyristoyl)-N-acetylglucosamine => Acetate + UDP-3-O-(beta-hydroxymyristoyl)-D-glucosamine | cytosol | 3.5.1.108 | - | -
rxn06723_c0: (3R)-3-hydroxymyristoyl-[acyl-carrier protein]:UDP-3-O-[(3R)-3-hydroxymyristoyl]-alpha-D-glucosamine N-acetyltransferase | UDP-3-O-(beta-hydroxymyristoyl)-D-glucosamine + HMA => UDP-2,3-bis(3-hydroxytetradecanoyl)glucosamine + ACP | cytosol | 2.3.1.191 | - | -
rxn03130_c0: UDP-2,3-bis[(3R)-3-hydroxymyristoyl]-alpha-D-glucosamine 2,3-bis[(3R)-3-hydroxymyristoyl]-beta-D-glucosaminyl 1-phosphate phosphohydrolase | H2O + UDP-2,3-bis(3-hydroxytetradecanoyl)glucosamine => 2 H+ + UMP + Lipid X | cytosol | 3.6.1.54 | - | -
rxn03159_c0: UDP-2,3-bis(3-hydroxytetradecanoyl)glucosamine:2,3-bis-(3-hydroxytetradecanoyl)-alpha-D-glucosaminyl-1-phosphate 2,3-bis(3-hydroxytetradecanoyl)-glucosaminyltransferase | UDP-2,3-bis(3-hydroxytetradecanoyl)glucosamine + Lipid X => UDP + Lipid A disaccharide | cytosol | 2.4.1.182 | - | -
rxn03181_c0: ATP:2,3,2',3'-tetrakis(3-hydroxytetradecanoyl)-D-glucosaminyl-beta-D-1,6-glucosaminyl-alpha-phosphate 4-O'-phosphotransferase | ATP + Lipid A disaccharide => ADP + H+ + Lipid IV(A) | cytosol | 2.7.1.130 | - | -